Gut microbiome atlas model msp_0243, a genome-scale metabolic model of [Clostridium] sp. CAG:253 (metagenomic species pangenome msp_0243): subsystems with one or two reactions
The model file names no subsystems; reactions are grouped by the subsystem or pathway that their identifiers have in BiGG, VMH, KEGG or MetaCyc, so a group may be only a fragment of its pathway.

(aminomethyl)phosphonate degradation
1. Pyrophosphate phosphohydrolase (rxn00001), EC 3.6.1.1
   H2O + PPi → 2 Phosphate + 2 H+  (cytosol)

pyruvate fermentation to acetate and lactate I
1. pyruvate:NAD+ 2-oxidoreductase (CoA-acetylating) (rxn00154), EC 1.2.4.1, 1.8.1.4, 2.3.1.12, 1.2.1.51
   NAD + CoA + Pyruvate → NADH + CO2 + Acetyl-CoA  (cytosol)

Taurine and hypotaurine metabolism
1. Acetyl-CoA:orthophosphate acetyltransferase (rxn00173), EC 2.3.1.8
   Phosphate + Acetyl-CoA + H+ ⇌ CoA + Acetylphosphate  (cytosol)
2. ATP:acetate phosphotransferase (rxn00225), EC 2.7.2.1, 2.7.2.15
   ADP + Acetylphosphate → ATP + Acetate + H+  (cytosol)

glucose and glucose-1-phosphate degradation
1. D-Glucose-1-phosphate phosphohydrolase (rxn00221), EC 3.1.3.10
   H2O + Glucose-1-phosphate → Phosphate + D-Glucose + H+  (cytosol)

D-Alanine metabolism
1. L-Alanine racemase (rxn00283), EC 5.1.1.1
   L-Alanine ⇌ D-Alanine  (cytosol)
2. D-AlanineD-Alanine ligase (ADP-forming) (rxn00851), EC 6.3.2.4
   ATP + 2 D-Alanine → ADP + Phosphate + H+ + Ala-Ala  (cytosol)

superpathway of chorismate metabolism
1. GTP 7,8-8,9-dihydrolase (rxn00299), EC 3.5.4.16
   H2O + GTP → Formate + H+ + 7,8-Dihydroneopterin 3'-triphosphate  (cytosol)

S-methyl-5-thio-alpha-D-ribose 1-phosphate degradation II
1. O-Acetyl-L-homoserine acetate-lyase (adding methanethiol) (rxn00453), EC 2.5.1.49, 4.2.99.10
   MTTL + O-Acetyl-L-homoserine → Acetate + L-Methionine + H+  (cytosol)

pentose phosphate pathway (oxidative branch) I
1. D-Glucose-6-phosphate:NADP+ 1-oxoreductase (rxn00604), EC 1.1.1.49
   NADP + D-glucose-6-phosphate ⇌ NADPH + H+ + 6-phospho-D-glucono-1-5-lactone  (cytosol)

beta-alanine biosynthesis II
1. Propanoate:CoA ligase (AMP-forming) (rxn00674), EC 6.2.1.17, 6.2.1.1
   ATP + CoA + H+ + Propionate → PPi + AMP + Propionyl-CoA  (cytosol)

Tyrosine metabolism
1. 3-Fumarylpyruvate acylhydrolase (rxn00801), EC 3.7.1.5
   H2O + 3-Fumarylpyruvate → Pyruvate + H+ + Fumarate  (cytosol)
2. 3,4-Dihydroxyphenylethyleneglycol:NAD+ oxidoreductase (rxn03333), EC 1.1.1.1
   NADH + H+ + 3,4-Dihydroxymandelaldehyde → NAD + 3,4-Dihydroxyphenylethyleneglycol  (cytosol)

Fatty acid elongation
1. Acetyl-CoA:acetyl-CoA C-acetyltransferase (rxn00874), EC 2.3.1.9, 2.3.1.16
   CoA + 3-Oxohexanoyl-CoA → Acetyl-CoA + Butyryl-CoA  (cytosol)

Toluene degradation
1. 4-hydroxybenzaldehyde:NAD+ oxidoreductase (rxn00957), EC 1.2.1.28, 1.2.1.64, 1.2.1.67
   H2O + NAD + p-Hydroxybenzaldehyde → NADH + 2 H+ + 4-Hydroxybenzoate  (cytosol)

succinoglycan biosynthesis
1. UDP galactose:undecaprenyl-phosphate galactose phosphotransferase (rxn01119), EC 2.7.8.6
   UDP-galactose + Undecaprenylphosphate ⇌ UMP + alpha-D-Galactosyl-diphosphoundecaprenol  (cytosol)

L-idonate degradation
1. D-Gluconate:NAD+ 5-oxidoreductase (rxn01276), EC 1.1.1.69
   NADH + H+ + 5-Dehydrogluconate → NAD + GLCN  (cytosol)
2. D-Gluconate:NADP+ 5-oxidoreductase (rxn01278), EC 1.1.1.69
   NADPH + H+ + 5-Dehydrogluconate → NADP + GLCN  (cytosol)

sedoheptulose bisphosphate bypass
1. ATP:Sedoheptulose 7-phosphate 1-phosphotransferase (rxn01343), EC 2.7.1.11
   ATP + Sedoheptulose7-phosphate → ADP + Sedoheptulose 1,7-bisphosphate  (cytosol)

Retinol metabolism
1. Retinol:NAD+ oxidoreductase (rxn01530), EC 1.1.1.105, 1.1.1.1
   NADH + H+ + Retinal → NAD + Retinol  (cytosol)

L-lysine biosynthesis I
1. L-Aspartate-4-semialdehyde hydro-lyase (adding pyruvate and (rxn01644), EC 4.2.1.52
   Pyruvate + L-Aspartate4-semialdehyde → 2 H2O + H+ + Dihydrodipicolinate  (cytosol)

C5-Branched dibasic acid metabolism
1. Succinyl-CoA:citramalate CoA-transferase (rxn01734), EC 2.8.3.7
   Succinyl-CoA + Itaconate ⇌ Succinate + Itaconyl-CoA  (cytosol)

glycocholate metabolism (bacteria)
1. 3alpha,7alpha,12alpha-Trihydroxy-5beta-cholanate:NAD+ (rxn02012), EC 1.1.1.159
   NADH + H+ + 3alpha,12alpha-Dihydroxy-7-oxo-5beta-cholanate → NAD + Cholate  (cytosol)

Biosynthesis of siderophore group nonribosomal peptides
1. Isochorismate pyruvate-hydrolase (rxn02177), EC 3.3.2.1
   H2O + Isochorismate → Pyruvate + 2,3-Dihydroxy-2,3-dihydrobenzoate  (cytosol)

methylglyoxal degradation VI
1. (R)-Propane-1,2-diol:NAD+ oxidoreductase (rxn02209), EC 1.1.1.77
   NADH + H+ + D-Lactaldehyde → NAD + (R)-1,2-Propanediol  (cytosol)

superpathway of seleno-compound metabolism
1. O3-Acetyl-L-serine acetate-lyase (adding hydrogen sulfide) (rxn02571), EC 2.5.1.47
   O-Acetyl-L-serine + Selenide ⇌ Acetate + H+ + Selenocysteine  (cytosol)

D-Arginine and D-ornithine metabolism
1. D-threo-2,4-diaminopentanoate:NADP+ oxidoreductase(phosphorylating) (rxn02931), EC 1.2.1.12, 1.4.1.12
   H2O + NADP + 2,4-Diaminopentanoate ⇌ NADPH + NH3 + H+ + 2-Amino-4-oxopentanoate  (cytosol)

enterobacterial common antigen biosynthesis
1. dTDP-4-amino-4,6-dideoxy-D-galactose:2-oxoglutarate aminotransferase (rxn03066), EC 2.6.1.59, 2.6.1.33
   2-Oxoglutarate + dTDP-4-amino-4,6-dideoxy-D-galactose → L-Glutamate + dTDP-4-oxo-6-deoxy-D-glucose  (cytosol)

lactose degradation II
1. 3-Ketolactose galactohydrolase (rxn03273), EC 3.2.1.23
   H2O + 3-Ketolactose → beta-D-Glucose + 3-Keto-beta-D-galactose  (cytosol)

Phenylpropanoid biosynthesis
1. beta-D-Glucosyl-2-coumarinate glucohydrolase (rxn03402), EC 3.2.1.21
   H2O + beta-D-Glucosyl-2-coumarinate → D-Glucose + 2-Coumarinate  (cytosol)
2. S-adenosyl-L-methionine:caffeoyl-CoA 3-O-methyltransferase (rxn04432), EC 2.1.1.104
   S-Adenosyl-L-methionine + 5-Hydroxyferuloyl-CoA ⇌ S-Adenosyl-homocysteine + H+ + Sinapoyl-CoA  (cytosol)

Chlorocyclohexane and chlorobenzene degradation
1. Chloroacetic acid halidohydrolase (rxn03599), EC 3.8.1.2, 3.8.1.3
   H2O + Chloroacetic acid ⇌ H+ + Cl- + Glycolate  (cytosol)

poly(ribitol phosphate) wall teichoic acid biosynthesis I (B. subtilis)
1. UDP-N-acetyl-D-mannosamine:N-acetyl-beta-D- (rxn03852), EC 2.4.1.187
   UDP-N-acetyl-D-mannosamine + Undecaprenyl diphospho N-acetyl-glucosamine ⇌ UDP + N-Acetyl-beta-D-mannosaminyl-1,4-N-acetyl-D- glucosaminyldiphosphoundecaprenol  (cytosol)

acetyl-CoA fermentation to butanoate II
1. (S)-3-Hydroxybutanoyl-CoA:NADP+ oxidoreductase (rxn03861), EC 1.1.1.157
   NADPH + H+ + Acetoacetyl-CoA → NADP + 3-Hydroxybutanoyl-CoA  (cytosol)

Butirosin and neomycin biosynthesis
1. FMNH2:NAD+ oxidoreductase (rxn03974), EC 1.5.1.29
   NADH + FMN + H+ → NAD + FMNH2  (cytosol)
2. FMNH2:NADP+ oxidoreductase (rxn03975), EC 1.5.1.29
   NADPH + FMN + H+ → NADP + FMNH2  (cytosol)

Limonene and pinene degradation
1. Aldehyde:NAD+ oxidoreductase (rxn04234), EC 1.2.1.3
   H2O + NAD + Perillaldehyde → NADH + 2 H+ + Perillic acid  (cytosol)
2. 4-isopropenyl-7-methyloxepan-2-one lactonohydrolase (rxn14136), EC 3.1.1.83
   H2O + (4S,7R)-4-Isopropenyl-7-methyl-2-oxo-oxepanone → (3S)-6-Hydroxy-3-isopropenyl-heptanoate  (cytosol)

Polyketide sugar unit biosynthesis
1. rxn04285, EC 2.6.1.89
   2-Oxoglutarate + dTDP-3-amino-3,6-dideoxy-D-glucose → L-Glutamate + dTDP-3-oxo-6-deoxy-D-glucose  (cytosol)
2. rxn04288, EC 2.6.1.-
   2-Oxoglutarate + dTDP-3-amino-3,4,6-trideoxy-D-glucose → L-Glutamate + dTDP-3-oxo-4,6-dideoxy-D-glucose  (cytosol)

Biosynthesis of ansamycins
1. sedoheptulose-7-phosphate:D-glyceraldehyde-3-phosphate (rxn04443), EC 2.2.1.1
   ribose-5-phosphate + Aminofructose 6-phosphate → Sedoheptulose7-phosphate + Iminoerythrose 4-phosphate  (cytosol)

Biosynthesis of vancomycin group antibiotics
1. rxn04480
   H+ + Pyridoxamine phosphate + dTDP 1-ester with (6R)-5,6-dihydro-4-hydroxy-6-methyl-5-oxo-2H-pyran ⇌ Pyridoxal phosphate + dTDP-3-amino-2,3,6-trideoxy-D-threo-hexopyranos-4-ulose  (cytosol)

Naphthalene degradation
1. alcohol:NAD+ oxidoreductase (rxn04726), EC 1.1.1.1
   NADH + H+ + 1-Naphthaldehyde → NAD + 1-Naphthalenemethanol  (cytosol)
2. alcohol:NAD+ oxidoreductase (rxn04736), EC 1.1.1.1
   NADH + H+ + 2-Naphthaldehyde → NAD + (2-Naphthyl)methanol  (cytosol)

Metabolism of xenobiotics by cytochrome P450
1. 1,2-Dihydronaphthalene-1,2-diol dehydrogenase (rxn04822), EC 1.3.1.20
   NADP + 1,2-Dihydronaphthalene-1,2-diol → NADPH + H+ + 1,2-Naphthalenediol  (cytosol)

colanic acid building blocks biosynthesis
1. rxn04865, EC 1.1.1.271
   GDP-4-dehydro-D-rhamnose ⇌ GDP-4-keto-6-L-deoxygalactose  (cytosol)

adenosylcobalamin biosynthesis II (aerobic)
1. S-adenosyl-L-methionine:precorrin-1 C-methyltransferase (rxn05006), EC 2.1.1.107
   S-Adenosyl-homocysteine + H+ + Precorrin 2 → S-Adenosyl-L-methionine + Precorrin 1  (cytosol)
2. S-adenosyl-L-methionine:uroporphyrinogen-III C-methyltransferase (rxn05005), EC 2.1.1.107
   S-Adenosyl-homocysteine + H+ + Precorrin 1 → S-Adenosyl-L-methionine + UroporphyrinogenIII  (cytosol)

tetrahydropteridine recycling
1. 5,6,7,8-tetrahydropteridine:NADH+ oxidoreductase (rxn05087), EC 1.5.1.34
   NAD + Tetrahydropteridine → NADH + H+ + Dihydropteridine  (cytosol)
2. 5,6,7,8-tetrahydropteridine:NADPH+ oxidoreductase (rxn05088), EC 1.5.1.34
   NADP + Tetrahydropteridine → NADPH + H+ + Dihydropteridine  (cytosol)

long-chain fatty acid activation
1. fatty-acid--CoA ligase (tetradecanoate) (rxn05736), EC 6.2.1.3
   ATP + CoA + H+ + Myristic acid → PPi + AMP + Myristoyl-CoA  (cytosol)

hydrogen oxidation II (aerobic, NAD)
1. Hydrogen:NAD+ oxidoreductase (rxn05887), EC 1.12.1.2
   NAD + H2 → NADH + H+  (cytosol)

N-Glycan biosynthesis
1. GDPmannose:dolichyl-phosphate O-beta-D-mannosyltransferase (rxn05918), EC 2.4.1.83
   GDP-mannose + Dolichyl phosphate ⇌ GDP + Dolichyl phosphate D-mannose  (cytosol)

S-adenosyl-L-methionine cycle I
1. S-(5-deoxy-D-ribos-5-yl)-L-homocysteine homocysteine-lyase (rxn05958), EC 4.4.1.21
   S-Ribosylhomocysteine → Homocysteine + 4-5-dihydroxy-2-3-pentanedione  (cytosol)

Glycosphingolipid biosynthesis - ganglio series
1. N-Acetyl-D-galactosaminyl-(N-acetylneuraminyl)-D-galactosyl-D- (rxn06737), EC 3.2.1.52
   H2O + GM2 → N-Acetyl-D-chondrosamine + GM3  (cytosol)

Penicillin and cephalosporin biosynthesis
1. Penicillin hydrolase (rxn07099), EC 3.5.2.6
   H2O + Penam → H+ + Penicilloic acid  (cytosol)

hydrogen oxidation III (anaerobic, NADP)
1. hydrogen:NADP+ oxidoreductase (rxn07200), EC 1.12.1.2
   NADP + H2 → NADPH + H+  (cytosol)

UREA CYCLE
1. rxn07456, EC 6.3.5.5
   2 ATP + NH3 + H2CO3 → 2 ADP + Phosphate + H+ + Carbamoylphosphate  (cytosol)

vancomycin resistance I
1. D-Ala-D-Ala dipeptidase (rxn07466), EC 3.4.13.22, 3.4.17.14
   H2O + Ala-Ala ⇌ 2 D-Alanine  (cytosol)

Biosynthesis of unsaturated fatty acids
1. rxn07573, EC 1.1.1.-
   NADPH + H+ + 3-Oxostearoyl-CoA → NADP + 3-Hydroxystearoyl-CoA  (cytosol)

Lipoic acid metabolism
1. ATP:lipoate adenylyltransferase (rxn07584), EC 2.7.7.63
   ATP + H+ + Lipoate ⇌ PPi + Lipoyl-AMP  (cytosol)
2. rxn07585, EC 2.7.7.63
   Lipoyl-AMP + Apoprotein → AMP + H+ + Protein N6-(lipoyl)lysine  (cytosol)

Styrene degradation
1. phenylacetonitrile aminohydrolase (rxn07645), EC 3.5.5.1
   NH3 + PACT → 2 H2O + H+ + Benzyl cyanide  (cytosol)

heptadecane biosynthesis
1. acyl-[acyl-carrier-protein] synthetase  (n-C18:0) (rxn08019), EC 6.2.1.20
   ATP + H+ + ocdca + ACP ⇌ PPi + AMP + Octadecanoyl-ACP  (cytosol)

9-decynoate biosynthesis
1. acyl-[acyl-carrier-protein] synthetase  (n-C10:0) (rxn08021), EC 6.2.1.20
   ATP + H+ + Decanoate + ACP ⇌ PPi + AMP + Decanoyl-ACP  (cytosol)

superpathway of fatty acid biosynthesis II (plant)
1. enoyl-[acyl-carrier-protein] reductase (NADH) (n-C16:0) (rxn08392), EC 1.3.1.9
   NADH + H+ + (2E)-Hexadecenoyl-[acp] → NAD + Palmitoyl-ACP  (cytosol)
2. fatty-acyl-ACP hydrolase (rxn08436), EC 3.1.2.14
   H2O + Palmitoyl-ACP → H+ + Palmitate + ACP  (cytosol)

superpathway of branched chain amino acid biosynthesis
1. ketol-acid reductoisomerase (2-Acetolactate) (rxn08764), EC 1.1.1.86
   NADPH + H+ + 2-Aceto-2-hydroxybutanoate → NADP + 2,3-Dihydroxy-3-methylvalerate  (cytosol)

spermine and spermidine degradation I
1. Spermidine acetyltransferase (rxn09264), EC 2.3.1.57
   Acetyl-CoA + Spermidine → CoA + H+ + N1-Acetylspermidine  (cytosol)

superpathway of phospholipid biosynthesis I (bacteria)
1. stearoyl-glycerol-3-phosphate O-acyltransferase (rxn10204), EC 2.3.1.15
   Glycerol-3-phosphate + strcoa → CoA + 1-octadecanoyl-sn-glycerol 3-phosphate  (cytosol)

Flavone and flavonol biosynthesis
1. beta-D-glucuronoside glucuronosohydrolase (rxn11513), EC 3.2.1.31
   H2O + Luteolin 7-O-[beta-D-glucuronosyl-(1->2)-beta-D-glucuronide]-4'-O-beta-D- glucuronide → Glucuronate + Luteolin 7-O-beta-D-diglucuronide  (cytosol)

Drug metabolism - cytochrome P450
1. Monoethylglycinexylidide amidohydrolase (rxn12033), EC 3.1.1.1
   H2O + Monoethylglycinexylidide ⇌ H+ + 2,6-DMA + N-Ethylglycine  (cytosol)

ketogluconate metabolism
1. 2-dehydro-L-idonate:NADP+ 5-oxidoreductase (rxn14063), EC 1.1.1.274
   NADP + L-Sorbosonate ⇌ NADPH + H+ + 2,5-diketo-D-gluconate  (cytosol)

ATP biosynthesis
1. ATP synthase (four protons for one ATP) (periplasm) (rxn08173), EC 3.6.3.14, 7.1.2.2
   ADP [cytosol] + Phosphate [cytosol] + 4 H+ [extracellularC] → H2O [cytosol] + ATP [cytosol] + 3 H+ [cytosol]

L-leucine degradation I
1. 4-Methyl-2-oxopentanoate:NAD+ oxidoreductase (rxn01207_1), EC 1.2.1.25
   ADP + Phosphate + Isovaleryl-CoA → ATP + CoA + Isovaleric acid  (cytosol)